NP_bin_25_pep (JianfengLiu1/Biohydrogen_GEMs_iMeta): Citric Acid Cycle
Organism: an organism or community that the file does not name
6 reactions and 4 genes.
The model file names no subsystems; reactions are grouped by the subsystem or pathway that their identifiers have in BiGG, VMH, KEGG or MetaCyc, so a group may be only a fragment of its pathway.

reaction | equation | compartment | EC | gene rule | PMID
Fumarase | Fumarate + H2O <-> L-Malate | cytosol | 4.2.1.2 | NP_bin_25_GM000038 and NP_bin_25_GM001381 | -
Malate dehydrogenase | L-Malate + NAD+ <-> H+ + NADH + Oxaloacetate | cytosol | 1.1.1.299, 1.1.1.37 | NP_bin_25_GM001364 | -
Citrate synthase | Acetyl-CoA + H2O + Oxaloacetate -> Citrate + CoA + H+ | cytosol | 2.3.3.1, 2.3.3.16, 2.3.3.3 | - | -
Aconitate hydratase | Citrate <-> Isocitrate | cytosol | 4.2.1.3 | - | -
Isocitrate dehydrogenase (NADP) | Isocitrate + NADP+ <-> 2-Oxoglutarate + CO2 + NADPH | cytosol | 1.1.1.42 | - | -
2-Oxogluterate dehydrogenase | 2-Oxoglutarate + CoA + NAD+ -> CO2 + NADH + Succinyl-CoA | cytosol | 1.2.1.52, 1.2.4.2, 1.8.1.4, 2.3.1.61 | NP_bin_25_GM001239 | -

Genes: NP_bin_25_GM001239, NP_bin_25_GM000038, NP_bin_25_GM001381, NP_bin_25_GM001364